AGORA2 Escherichia coli O157 H7 str 1044: Purine synthesis
Organism: Escherichia coli O157 H7 str 1044
13 reactions and 19 genes.

- N6-(1,2-Dicarboxyethyl)-AMP <-> AMP + Fumarate in the cytosol. adenylsuccinate lyase (EC 4.3.2.2), encoded by (WP_000423729.1 or ECOA_RS05600) or (ECOA_RS05600 or WP_000423729.1). Rhea 16856; KEGG R01083; MetaNetX MNXR95493.
- (S)-2-[5-Amino-1-(5-phospho-D-ribosyl)imidazole-4-carboxamido]succinate <-> 5-Amino-1-(5-Phospho-D-ribosyl)imidazole-4-carboxamide + Fumarate in the cytosol. adenylosuccinate lyase (EC 4.3.2.2), encoded by (ECOA_RS05600 or WP_000423729.1) or (WP_000423729.1 or ECOA_RS05600). MetaNetX MNXR95494.
- 10-Formyltetrahydrofolate + 5-Amino-1-(5-Phospho-D-ribosyl)imidazole-4-carboxamide <-> 5-Formamido-1-(5-phospho-D-ribosyl)imidazole-4-carboxamide + 5,6,7,8-Tetrahydrofolate in the cytosol. Phosphoribosylaminoimidazolecarboxamide Formyltransferase (EC 2.1.2.3), encoded by ECOA_RS22270 and ECOA_RS22270. Rhea 22195; KEGG R04560; MetaNetX MNXR95639.
- H2O + IMP <-> 5-Formamido-1-(5-phospho-D-ribosyl)imidazole-4-carboxamide in the cytosol. IMP Cyclohydrolase (EC 2.1.2.3, 3.5.4.10), encoded by ECOA_RS22270 and ECOA_RS22270. Rhea 18448; KEGG R01127; MetaNetX MNXR100783.
- L-glutamine + H2O + 5-Phospho-alpha-D-ribose 1-diphosphate -> L-glutamate + Diphosphate + 5-Phospho-beta-D-ribosylamine in the cytosol. Glutamine Phosphoribosyldiphosphate Amidotransferase (EC 2.4.2.14), encoded by (WP_000334221.1 or ECOA_RS14210) or ECOA_RS12705. Rhea 14908; KEGG R01072; MetaNetX MNXR100287.
- ATP + Glycine + 5-Phospho-beta-D-ribosylamine -> ADP + N1-(5-Phospho-D-ribosyl)glycinamide + H+ + phosphate in the cytosol. phosphoribosylglycinamide synthetase (EC 6.3.4.13), encoded by WP_000866861.1 or ECOA_RS22275. MetaNetX MNXR69784.
- 10-Formyltetrahydrofolate + N1-(5-Phospho-D-ribosyl)glycinamide -> N2-Formyl-N1-(5-phospho-D-ribosyl)glycinamide + H+ + 5,6,7,8-Tetrahydrofolate in the cytosol. phosphoribosylglycinamide formyltransferase, irreversible (EC 2.1.2.2), encoded by (ECOA_RS16630 or WP_001028610.1) or (WP_001028610.1 or ECOA_RS16630). MetaNetX MNXR2551.
- ATP + N2-Formyl-N1-(5-phospho-D-ribosyl)glycinamide + L-glutamine + H2O -> ADP + 2-(Formamido)-N1-(5-phospho-D-ribosyl)acetamidine + L-glutamate + H+ + phosphate in the cytosol. Phosphoribosylformylglycinamidine Synthase (EC 6.3.5.3), encoded by ECOA_RS16330 and unknown gene and ECOA_RS16330. MetaNetX MNXR103165.
- ATP + 2-(Formamido)-N1-(5-phospho-D-ribosyl)acetamidine -> ADP + 5-amino-1-(5-phospho-D-ribosyl)imidazole + 2 H+ + phosphate in the cytosol. phosphoribosylaminoimidazole synthase (EC 6.3.3.1), encoded by (WP_001301832.1 or ECOA_RS16635) or (ECOA_RS16635 or WP_001301832.1). MetaNetX MNXR103157.
- 5-amino-1-(5-phospho-D-ribosyl)imidazole + ATP + Bicarbonate -> 5-amino-1-(5-phospho-D-ribosyl)imidazole-4-carboxylate + ADP + H+ + phosphate in the cytosol. Phosphoribosylaminoimidazole carboxylase (EC 4.1.1.21), encoded by ECOA_RS08265 and ECOA_RS08270. MetaNetX MNXR79878.
- 5-amino-1-(5-phospho-D-ribosyl)imidazole-4-carboxylate + L-aspartate + ATP -> (S)-2-[5-Amino-1-(5-phospho-D-ribosyl)imidazole-4-carboxamido]succinate + ADP + H+ + phosphate in the cytosol. phosphoribosylaminoimidazolesuccinocarboxamide synthase (EC 6.3.2.6), encoded by ECOA_RS16750 or (ECOA_RS16635 or WP_001301832.1). MetaNetX MNXR103158.
- ATP + Formate + N1-(5-Phospho-D-ribosyl)glycinamide -> ADP + N2-Formyl-N1-(5-phospho-D-ribosyl)glycinamide + H+ + phosphate in the cytosol. GAR transformylase-T (EC 2.1.2.-), encoded by ECOA_RS10345 or WP_000173471.1. MetaNetX MNXR2552.
- ATP + Inosine -> ADP + H+ + IMP in the cytosol. Insosine Kinase (EC 2.7.1.73), encoded by ECOA_RS08505. Rhea 21143; KEGG R01131; MetaNetX MNXR100845.